One subsystem of v4.1.2 (JBiaggi/GECKO), a genome-scale metabolic model of Yarrowia lipolytica: 143 reactions and 17 genes (part 2 of 2).

reaction | equation | compartment | EC | gene rule | PMID
B-hydroxyacyl-CoA dehydratase (trans-hexacos-2-enoyl-CoA) (reversible) | 5.50078 prot_Q6C203 [cytoplasm] + H2O [endoplasmic reticulum membrane] + trans-hexacos-2-enoyl-CoA [endoplasmic reticulum membrane] → (S)-3-hydroxyhexacosanoyl-CoA [endoplasmic reticulum membrane] | several | 4.2.1.134 | YALI0F11935g | 22345606
trans-2-enoyl-CoA reductase (n-C26:0CoA) | 70.5784 prot_Q6CHU1 [cytoplasm] + H+ [endoplasmic reticulum membrane] + NADPH [endoplasmic reticulum membrane] + trans-hexacos-2-enoyl-CoA [endoplasmic reticulum membrane] → NADP(+) [endoplasmic reticulum membrane] + hexacosanoyl-CoA [endoplasmic reticulum membrane] | several | 1.3.1.93 | YALI0A04983g | 22345606
stearoyl-CoA desaturase (n-C18:0CoA - n-C18:1CoA), ER membrane | 4.35611 prot_Q6CCW6 [cytoplasm] + H+ [endoplasmic reticulum membrane] + stearoyl-CoA [endoplasmic reticulum membrane] + oxygen [endoplasmic reticulum membrane] + NADH [endoplasmic reticulum membrane] → 2 H2O [endoplasmic reticulum membrane] + NAD [endoplasmic reticulum membrane] + oleoyl-CoA [endoplasmic reticulum membrane] | several | 1.14.19.1 | YALI0C05951g | 22345606
palmitoyl-CoA desaturase (n-C16:0CoA - n-C16:1CoA), ER membrane | 30.4928 prot_Q6CCW6 [cytoplasm] + H+ [endoplasmic reticulum membrane] + palmitoyl-CoA [endoplasmic reticulum membrane] + oxygen [endoplasmic reticulum membrane] + NADH [endoplasmic reticulum membrane] → 2 H2O [endoplasmic reticulum membrane] + palmitoleoyl-CoA [endoplasmic reticulum membrane] + NAD [endoplasmic reticulum membrane] | several | 1.14.19.1 | YALI0C05951g | 22345606
peroxisomal acyl-CoA thioesterase (16:1) | 2.20784 prot_Q6C1N6 [cytoplasm] + H2O [peroxisome] + palmitoleoyl-CoA [peroxisome] → CoA [peroxisome] + H+ [peroxisome] + palmitoleate [peroxisome] | several | 3.1.2.2 | YALI0F14729g | 16490786
peroxisomal acyl-CoA thioesterase (18:1) | 2.22484 prot_Q6C1N6 [cytoplasm] + H2O [peroxisome] + oleoyl-CoA [peroxisome] → CoA [peroxisome] + H+ [peroxisome] + oleate [peroxisome] | several | 3.1.2.2 | YALI0F14729g | 16490786
acyl-CoA oxidase (palmitoleoyl-CoA) | 2.49909 prot_O74934 [cytoplasm] + oxygen [peroxisome] + palmitoleoyl-CoA [peroxisome] → hydrogen peroxide [peroxisome] + trans-2,cis-9-hexadecadienoyl-CoA [peroxisome] | several | 1.3.3.6 | YALI0E32835g | 12697341
acyl-CoA oxidase (palmitoleoyl-CoA) | 2.50977 prot_Q6C6T0 [cytoplasm] + oxygen [peroxisome] + palmitoleoyl-CoA [peroxisome] → hydrogen peroxide [peroxisome] + trans-2,cis-9-hexadecadienoyl-CoA [peroxisome] | several | 1.3.3.6 | YALI0E06567g | 12697341
acyl-CoA oxidase (palmitoleoyl-CoA) | 2.52264 prot_O74936 [cytoplasm] + oxygen [peroxisome] + palmitoleoyl-CoA [peroxisome] → hydrogen peroxide [peroxisome] + trans-2,cis-9-hexadecadienoyl-CoA [peroxisome] | several | 1.3.3.6 | YALI0D24750g | 12697341
acyl-CoA oxidase (palmitoleoyl-CoA) | 2.53363 prot_F2Z630 [cytoplasm] + oxygen [peroxisome] + palmitoleoyl-CoA [peroxisome] → hydrogen peroxide [peroxisome] + trans-2,cis-9-hexadecadienoyl-CoA [peroxisome] | several | 1.3.3.6 | YALI0C23859g | 12697341
acyl-CoA oxidase (palmitoleoyl-CoA) | 2.56409 prot_F2Z627 [cytoplasm] + oxygen [peroxisome] + palmitoleoyl-CoA [peroxisome] → hydrogen peroxide [peroxisome] + trans-2,cis-9-hexadecadienoyl-CoA [peroxisome] | several | 1.3.3.6 | YALI0E27654g | 12697341
acyl-CoA oxidase (palmitoleoyl-CoA) | 2.54466 prot_O74935 [cytoplasm] + oxygen [peroxisome] + palmitoleoyl-CoA [peroxisome] → hydrogen peroxide [peroxisome] + trans-2,cis-9-hexadecadienoyl-CoA [peroxisome] | several | 1.3.3.6 | YALI0F10857g | 12697341
acyl-CoA oxidase (oleoyl-CoA) | 2.49909 prot_O74934 [cytoplasm] + oleoyl-CoA [peroxisome] + oxygen [peroxisome] → hydrogen peroxide [peroxisome] + trans-2,cis-9-octadecadienoyl-CoA [peroxisome] | several | 1.3.3.6 | YALI0E32835g | 12697341
acyl-CoA oxidase (oleoyl-CoA) | 2.50977 prot_Q6C6T0 [cytoplasm] + oleoyl-CoA [peroxisome] + oxygen [peroxisome] → hydrogen peroxide [peroxisome] + trans-2,cis-9-octadecadienoyl-CoA [peroxisome] | several | 1.3.3.6 | YALI0E06567g | 12697341
acyl-CoA oxidase (oleoyl-CoA) | 2.52264 prot_O74936 [cytoplasm] + oleoyl-CoA [peroxisome] + oxygen [peroxisome] → hydrogen peroxide [peroxisome] + trans-2,cis-9-octadecadienoyl-CoA [peroxisome] | several | 1.3.3.6 | YALI0D24750g | 12697341
acyl-CoA oxidase (oleoyl-CoA) | 2.53363 prot_F2Z630 [cytoplasm] + oleoyl-CoA [peroxisome] + oxygen [peroxisome] → hydrogen peroxide [peroxisome] + trans-2,cis-9-octadecadienoyl-CoA [peroxisome] | several | 1.3.3.6 | YALI0C23859g | 12697341
acyl-CoA oxidase (oleoyl-CoA) | 2.56409 prot_F2Z627 [cytoplasm] + oleoyl-CoA [peroxisome] + oxygen [peroxisome] → hydrogen peroxide [peroxisome] + trans-2,cis-9-octadecadienoyl-CoA [peroxisome] | several | 1.3.3.6 | YALI0E27654g | 12697341
acyl-CoA oxidase (oleoyl-CoA) | 2.54466 prot_O74935 [cytoplasm] + oleoyl-CoA [peroxisome] + oxygen [peroxisome] → hydrogen peroxide [peroxisome] + trans-2,cis-9-octadecadienoyl-CoA [peroxisome] | several | 1.3.3.6 | YALI0F10857g | 12697341
acetyl-CoA C-acyltransferase (acetyl-CoA) | 0.808164 prot_Q05493 [cytoplasm] + CoA [peroxisome] + acetoacetyl-CoA [peroxisome] → 2 acetyl-CoA [peroxisome] | several | 2.3.1.16 | YALI0E18568g | 12697341
acetyl-CoA C-acyltransferase (butanoyl-CoA) | 0.808164 prot_Q05493 [cytoplasm] + CoA [peroxisome] + 3-oxohexanoyl-CoA [peroxisome] → acetyl-CoA [peroxisome] + butanoyl-CoA [peroxisome] | several | 2.3.1.16 | YALI0E18568g | 12697341
peroxisomal acyl-CoA thioesterase (4:0) | 2.01999 prot_Q6C1N6 [cytoplasm] + H2O [peroxisome] + butanoyl-CoA [peroxisome] → CoA [peroxisome] + H+ [peroxisome] + butyrate [peroxisome] | several | 3.1.2.2 | YALI0F14729g | 16490786
acyl-CoA oxidase (butanoyl-CoA) | 2.52264 prot_O74936 [cytoplasm] + oxygen [peroxisome] + butanoyl-CoA [peroxisome] → hydrogen peroxide [peroxisome] + trans-but-2-enoyl-CoA [peroxisome] | several | 1.3.3.6 | YALI0D24750g | 12697341
acyl-CoA oxidase (butanoyl-CoA) | oxygen + butanoyl-CoA → hydrogen peroxide + trans-but-2-enoyl-CoA | peroxisome | 1.3.3.6 | YALI0D27654g | 12697341
acyl-CoA oxidase (butanoyl-CoA) | 2.53363 prot_F2Z630 [cytoplasm] + oxygen [peroxisome] + butanoyl-CoA [peroxisome] → hydrogen peroxide [peroxisome] + trans-but-2-enoyl-CoA [peroxisome] | several | 1.3.3.6 | YALI0C23859g | 12697341
acetyl-CoA C-acyltransferase (hexanoyl-CoA) | 0.808164 prot_Q05493 [cytoplasm] + CoA [peroxisome] + 3-oxooctanoyl-CoA [peroxisome] → acetyl-CoA [peroxisome] + hexanoyl-CoA [peroxisome] | several | 2.3.1.16 | YALI0E18568g | 12697341
peroxisomal acyl-CoA thioesterase (6:0) | 2.3453 prot_Q6C1N6 [cytoplasm] + H2O [peroxisome] + hexanoyl-CoA [peroxisome] → CoA [peroxisome] + H+ [peroxisome] + hexanoate [peroxisome] | several | 3.1.2.2 | YALI0F14729g | 16490786
acyl-CoA oxidase (hexanoyl-CoA) | 2.52264 prot_O74936 [cytoplasm] + oxygen [peroxisome] + hexanoyl-CoA [peroxisome] → hydrogen peroxide [peroxisome] + trans-hex-2-enoyl-CoA [peroxisome] | several | 1.3.3.6 | YALI0D24750g | 12697341
acyl-CoA oxidase (hexanoyl-CoA) | oxygen + hexanoyl-CoA → hydrogen peroxide + trans-hex-2-enoyl-CoA | peroxisome | 1.3.3.6 | YALI0D27654g | 12697341
acyl-CoA oxidase (hexanoyl-CoA) | 2.53363 prot_F2Z630 [cytoplasm] + oxygen [peroxisome] + hexanoyl-CoA [peroxisome] → hydrogen peroxide [peroxisome] + trans-hex-2-enoyl-CoA [peroxisome] | several | 1.3.3.6 | YALI0C23859g | 12697341
acetyl-CoA C-acyltransferase (stearoyl-CoA) | 0.808164 prot_Q05493 [cytoplasm] + CoA [peroxisome] + 3-oxoicosanoyl-CoA [peroxisome] → acetyl-CoA [peroxisome] + stearoyl-CoA [peroxisome] | several | 2.3.1.16 | YALI0E18568g | 12697341
acyl-CoA oxidase (octadecanoyl-CoA) | 2.52264 prot_O74936 [cytoplasm] + oxygen [peroxisome] + stearoyl-CoA [peroxisome] → hydrogen peroxide [peroxisome] + trans-octadec-2-enoyl-CoA [peroxisome] | several | 1.3.3.6 | YALI0D24750g | -
peroxisomal acyl-CoA thioesterase | 4.23767 prot_Q6C1N6 [cytoplasm] + H2O [peroxisome] + stearoyl-CoA [peroxisome] → CoA [peroxisome] + H+ [peroxisome] + stearate [peroxisome] | several | 3.1.2.2 | YALI0F14729g | 10092594
acetyl-CoA C-acyltransferase (icosanoyl-CoA) | 0.808164 prot_Q05493 [cytoplasm] + CoA [peroxisome] + 3-oxodocosanoyl-CoA [peroxisome] → acetyl-CoA [peroxisome] + icosanoyl-CoA [peroxisome] | several | 2.3.1.16 | YALI0E18568g | 12697341
acyl-CoA oxidase (icosanoyl-CoA) | 2.49909 prot_O74934 [cytoplasm] + oxygen [peroxisome] + icosanoyl-CoA [peroxisome] → hydrogen peroxide [peroxisome] + trans-icos-2-enoyl-CoA [peroxisome] | several | 1.3.3.6 | YALI0E32835g | 12697341
acyl-CoA oxidase (icosanoyl-CoA) | 2.50977 prot_Q6C6T0 [cytoplasm] + oxygen [peroxisome] + icosanoyl-CoA [peroxisome] → hydrogen peroxide [peroxisome] + trans-icos-2-enoyl-CoA [peroxisome] | several | 1.3.3.6 | YALI0E06567g | 12697341
acyl-CoA oxidase (icosanoyl-CoA) | 2.52264 prot_O74936 [cytoplasm] + oxygen [peroxisome] + icosanoyl-CoA [peroxisome] → hydrogen peroxide [peroxisome] + trans-icos-2-enoyl-CoA [peroxisome] | several | 1.3.3.6 | YALI0D24750g | 12697341
acyl-CoA oxidase (icosanoyl-CoA) | 2.53363 prot_F2Z630 [cytoplasm] + oxygen [peroxisome] + icosanoyl-CoA [peroxisome] → hydrogen peroxide [peroxisome] + trans-icos-2-enoyl-CoA [peroxisome] | several | 1.3.3.6 | YALI0C23859g | 12697341
acyl-CoA oxidase (icosanoyl-CoA) | 2.56409 prot_F2Z627 [cytoplasm] + oxygen [peroxisome] + icosanoyl-CoA [peroxisome] → hydrogen peroxide [peroxisome] + trans-icos-2-enoyl-CoA [peroxisome] | several | 1.3.3.6 | YALI0E27654g | 12697341
acyl-CoA oxidase (icosanoyl-CoA) | 2.54466 prot_O74935 [cytoplasm] + oxygen [peroxisome] + icosanoyl-CoA [peroxisome] → hydrogen peroxide [peroxisome] + trans-icos-2-enoyl-CoA [peroxisome] | several | 1.3.3.6 | YALI0F10857g | 12697341
acetyl-CoA C-acyltransferase (docosanoyl-CoA) | 0.808164 prot_Q05493 [cytoplasm] + CoA [peroxisome] + 3-oxotetracosanoyl-CoA [peroxisome] → acetyl-CoA [peroxisome] + docosanoyl-CoA [peroxisome] | several | 2.3.1.16 | YALI0E18568g | 12697341
acyl-CoA oxidase (docosanoyl-CoA) | 2.49909 prot_O74934 [cytoplasm] + oxygen [peroxisome] + docosanoyl-CoA [peroxisome] → hydrogen peroxide [peroxisome] + trans-docos-2-enoyl-CoA [peroxisome] | several | 1.3.3.6 | YALI0E32835g | 12697341
acyl-CoA oxidase (docosanoyl-CoA) | 2.50977 prot_Q6C6T0 [cytoplasm] + oxygen [peroxisome] + docosanoyl-CoA [peroxisome] → hydrogen peroxide [peroxisome] + trans-docos-2-enoyl-CoA [peroxisome] | several | 1.3.3.6 | YALI0E06567g | 12697341
acyl-CoA oxidase (docosanoyl-CoA) | 2.52264 prot_O74936 [cytoplasm] + oxygen [peroxisome] + docosanoyl-CoA [peroxisome] → hydrogen peroxide [peroxisome] + trans-docos-2-enoyl-CoA [peroxisome] | several | 1.3.3.6 | YALI0D24750g | 12697341
acyl-CoA oxidase (docosanoyl-CoA) | 2.53363 prot_F2Z630 [cytoplasm] + oxygen [peroxisome] + docosanoyl-CoA [peroxisome] → hydrogen peroxide [peroxisome] + trans-docos-2-enoyl-CoA [peroxisome] | several | 1.3.3.6 | YALI0C23859g | 12697341
acyl-CoA oxidase (docosanoyl-CoA) | 2.56409 prot_F2Z627 [cytoplasm] + oxygen [peroxisome] + docosanoyl-CoA [peroxisome] → hydrogen peroxide [peroxisome] + trans-docos-2-enoyl-CoA [peroxisome] | several | 1.3.3.6 | YALI0E27654g | 12697341
acyl-CoA oxidase (docosanoyl-CoA) | 2.54466 prot_O74935 [cytoplasm] + oxygen [peroxisome] + docosanoyl-CoA [peroxisome] → hydrogen peroxide [peroxisome] + trans-docos-2-enoyl-CoA [peroxisome] | several | 1.3.3.6 | YALI0F10857g | 12697341
acetyl-CoA C-acyltransferase (cis-tetradec-7-enoyl-CoA) | 0.808164 prot_Q05493 [cytoplasm] + CoA [peroxisome] + 3-oxo-cis-hexadec-9-enoyl-CoA [peroxisome] → acetyl-CoA [peroxisome] + cis-tetradec-7-enoyl-CoA [peroxisome] | several | 2.3.1.16 | YALI0E18568g | 12697341
acyl-CoA oxidase (cis-tetradec-7-enoyl-CoA) | 2.49909 prot_O74934 [cytoplasm] + oxygen [peroxisome] + cis-tetradec-7-enoyl-CoA [peroxisome] → hydrogen peroxide [peroxisome] + trans-2,cis-7-tetradecadienoyl-CoA [peroxisome] | several | 1.3.3.6 | YALI0E32835g | 12697341
acyl-CoA oxidase (cis-tetradec-7-enoyl-CoA) | 2.50977 prot_Q6C6T0 [cytoplasm] + oxygen [peroxisome] + cis-tetradec-7-enoyl-CoA [peroxisome] → hydrogen peroxide [peroxisome] + trans-2,cis-7-tetradecadienoyl-CoA [peroxisome] | several | 1.3.3.6 | YALI0E06567g | 12697341
acyl-CoA oxidase (cis-tetradec-7-enoyl-CoA) | 2.52264 prot_O74936 [cytoplasm] + oxygen [peroxisome] + cis-tetradec-7-enoyl-CoA [peroxisome] → hydrogen peroxide [peroxisome] + trans-2,cis-7-tetradecadienoyl-CoA [peroxisome] | several | 1.3.3.6 | YALI0D24750g | 12697341
acyl-CoA oxidase (cis-tetradec-7-enoyl-CoA) | 2.53363 prot_F2Z630 [cytoplasm] + oxygen [peroxisome] + cis-tetradec-7-enoyl-CoA [peroxisome] → hydrogen peroxide [peroxisome] + trans-2,cis-7-tetradecadienoyl-CoA [peroxisome] | several | 1.3.3.6 | YALI0C23859g | 12697341
acyl-CoA oxidase (cis-tetradec-7-enoyl-CoA) | 2.56409 prot_F2Z627 [cytoplasm] + oxygen [peroxisome] + cis-tetradec-7-enoyl-CoA [peroxisome] → hydrogen peroxide [peroxisome] + trans-2,cis-7-tetradecadienoyl-CoA [peroxisome] | several | 1.3.3.6 | YALI0E27654g | 12697341
acyl-CoA oxidase (cis-tetradec-7-enoyl-CoA) | 2.54466 prot_O74935 [cytoplasm] + oxygen [peroxisome] + cis-tetradec-7-enoyl-CoA [peroxisome] → hydrogen peroxide [peroxisome] + trans-2,cis-7-tetradecadienoyl-CoA [peroxisome] | several | 1.3.3.6 | YALI0F10857g | 12697341
acetyl-CoA C-acyltransferase (cis-dodec-5-enoyl-CoA) | 0.808164 prot_Q05493 [cytoplasm] + CoA [peroxisome] + 3-oxo-cis-tetradec-7-enoyl-CoA [peroxisome] → acetyl-CoA [peroxisome] + cis-dodec-5-enoyl-CoA [peroxisome] | several | 2.3.1.16 | YALI0E18568g | 12697341
acyl-CoA oxidase (cis-dodec-5-enoyl-CoA) | 2.49909 prot_O74934 [cytoplasm] + oxygen [peroxisome] + cis-dodec-5-enoyl-CoA [peroxisome] → hydrogen peroxide [peroxisome] + trans-2,cis-5-dodecadienoyl-CoA [peroxisome] | several | 1.3.3.6 | YALI0E32835g | 12697341
acyl-CoA oxidase (cis-dodec-5-enoyl-CoA) | 2.50977 prot_Q6C6T0 [cytoplasm] + oxygen [peroxisome] + cis-dodec-5-enoyl-CoA [peroxisome] → hydrogen peroxide [peroxisome] + trans-2,cis-5-dodecadienoyl-CoA [peroxisome] | several | 1.3.3.6 | YALI0E06567g | 12697341
acyl-CoA oxidase (cis-dodec-5-enoyl-CoA) | 2.52264 prot_O74936 [cytoplasm] + oxygen [peroxisome] + cis-dodec-5-enoyl-CoA [peroxisome] → hydrogen peroxide [peroxisome] + trans-2,cis-5-dodecadienoyl-CoA [peroxisome] | several | 1.3.3.6 | YALI0D24750g | 12697341
acyl-CoA oxidase (cis-dodec-5-enoyl-CoA) | 2.53363 prot_F2Z630 [cytoplasm] + oxygen [peroxisome] + cis-dodec-5-enoyl-CoA [peroxisome] → hydrogen peroxide [peroxisome] + trans-2,cis-5-dodecadienoyl-CoA [peroxisome] | several | 1.3.3.6 | YALI0C23859g | 12697341
acyl-CoA oxidase (cis-dodec-5-enoyl-CoA) | 2.56409 prot_F2Z627 [cytoplasm] + oxygen [peroxisome] + cis-dodec-5-enoyl-CoA [peroxisome] → hydrogen peroxide [peroxisome] + trans-2,cis-5-dodecadienoyl-CoA [peroxisome] | several | 1.3.3.6 | YALI0E27654g | 12697341
acyl-CoA oxidase (cis-dodec-5-enoyl-CoA) | 2.54466 prot_O74935 [cytoplasm] + oxygen [peroxisome] + cis-dodec-5-enoyl-CoA [peroxisome] → hydrogen peroxide [peroxisome] + trans-2,cis-5-dodecadienoyl-CoA [peroxisome] | several | 1.3.3.6 | YALI0F10857g | 12697341
acetyl-CoA C-acyltransferase (cis-dec-3-enoyl-CoA) | 0.808164 prot_Q05493 [cytoplasm] + CoA [peroxisome] + 3-oxo-cis-dodec-5-enoyl-CoA [peroxisome] → acetyl-CoA [peroxisome] + cis-dec-3-enoyl-CoA [peroxisome] | several | 2.3.1.16 | YALI0E18568g | 12697341
acetyl-CoA C-acyltransferase (cis-hexadec-7-enoyl-CoA) | 0.808164 prot_Q05493 [cytoplasm] + CoA [peroxisome] + 3-oxo-cis-octadec-9-enoyl-CoA [peroxisome] → acetyl-CoA [peroxisome] + cis-hexadec-7-enoyl-CoA [peroxisome] | several | 2.3.1.16 | YALI0E18568g | 12697341
acyl-CoA oxidase (cis-hexadec-7-enoyl-CoA) | 2.49909 prot_O74934 [cytoplasm] + oxygen [peroxisome] + cis-hexadec-7-enoyl-CoA [peroxisome] → hydrogen peroxide [peroxisome] + trans-2,cis-7-hexadecadienoyl-CoA [peroxisome] | several | 1.3.3.6 | YALI0E32835g | 12697341
acyl-CoA oxidase (cis-hexadec-7-enoyl-CoA) | 2.50977 prot_Q6C6T0 [cytoplasm] + oxygen [peroxisome] + cis-hexadec-7-enoyl-CoA [peroxisome] → hydrogen peroxide [peroxisome] + trans-2,cis-7-hexadecadienoyl-CoA [peroxisome] | several | 1.3.3.6 | YALI0E06567g | 12697341
acyl-CoA oxidase (cis-hexadec-7-enoyl-CoA) | 2.52264 prot_O74936 [cytoplasm] + oxygen [peroxisome] + cis-hexadec-7-enoyl-CoA [peroxisome] → hydrogen peroxide [peroxisome] + trans-2,cis-7-hexadecadienoyl-CoA [peroxisome] | several | 1.3.3.6 | YALI0D24750g | 12697341
acyl-CoA oxidase (cis-hexadec-7-enoyl-CoA) | 2.53363 prot_F2Z630 [cytoplasm] + oxygen [peroxisome] + cis-hexadec-7-enoyl-CoA [peroxisome] → hydrogen peroxide [peroxisome] + trans-2,cis-7-hexadecadienoyl-CoA [peroxisome] | several | 1.3.3.6 | YALI0C23859g | 12697341
acyl-CoA oxidase (cis-hexadec-7-enoyl-CoA) | 2.56409 prot_F2Z627 [cytoplasm] + oxygen [peroxisome] + cis-hexadec-7-enoyl-CoA [peroxisome] → hydrogen peroxide [peroxisome] + trans-2,cis-7-hexadecadienoyl-CoA [peroxisome] | several | 1.3.3.6 | YALI0E27654g | 12697341
acyl-CoA oxidase (cis-hexadec-7-enoyl-CoA) | 2.54466 prot_O74935 [cytoplasm] + oxygen [peroxisome] + cis-hexadec-7-enoyl-CoA [peroxisome] → hydrogen peroxide [peroxisome] + trans-2,cis-7-hexadecadienoyl-CoA [peroxisome] | several | 1.3.3.6 | YALI0F10857g | 12697341
acetyl-CoA C-acyltransferase (cis-tetradec-5-enoyl-CoA) | 0.808164 prot_Q05493 [cytoplasm] + CoA [peroxisome] + 3-oxo-cis-hexadec-7-enoyl-CoA [peroxisome] → acetyl-CoA [peroxisome] + cis-tetradec-5-enoyl-CoA [peroxisome] | several | 2.3.1.16 | YALI0E18568g | 12697341
acyl-CoA oxidase (cis-tetradec-5-enoyl-CoA) | 2.49909 prot_O74934 [cytoplasm] + oxygen [peroxisome] + cis-tetradec-5-enoyl-CoA [peroxisome] → hydrogen peroxide [peroxisome] + trans-2,cis-5-tetradecadienoyl-CoA [peroxisome] | several | 1.3.3.6 | YALI0E32835g | 12697341
acyl-CoA oxidase (cis-tetradec-5-enoyl-CoA) | 2.50977 prot_Q6C6T0 [cytoplasm] + oxygen [peroxisome] + cis-tetradec-5-enoyl-CoA [peroxisome] → hydrogen peroxide [peroxisome] + trans-2,cis-5-tetradecadienoyl-CoA [peroxisome] | several | 1.3.3.6 | YALI0E06567g | 12697341
acyl-CoA oxidase (cis-tetradec-5-enoyl-CoA) | 2.52264 prot_O74936 [cytoplasm] + oxygen [peroxisome] + cis-tetradec-5-enoyl-CoA [peroxisome] → hydrogen peroxide [peroxisome] + trans-2,cis-5-tetradecadienoyl-CoA [peroxisome] | several | 1.3.3.6 | YALI0D24750g | 12697341
acyl-CoA oxidase (cis-tetradec-5-enoyl-CoA) | 2.53363 prot_F2Z630 [cytoplasm] + oxygen [peroxisome] + cis-tetradec-5-enoyl-CoA [peroxisome] → hydrogen peroxide [peroxisome] + trans-2,cis-5-tetradecadienoyl-CoA [peroxisome] | several | 1.3.3.6 | YALI0C23859g | 12697341
acyl-CoA oxidase (cis-tetradec-5-enoyl-CoA) | 2.56409 prot_F2Z627 [cytoplasm] + oxygen [peroxisome] + cis-tetradec-5-enoyl-CoA [peroxisome] → hydrogen peroxide [peroxisome] + trans-2,cis-5-tetradecadienoyl-CoA [peroxisome] | several | 1.3.3.6 | YALI0E27654g | 12697341
acyl-CoA oxidase (cis-tetradec-5-enoyl-CoA) | 2.54466 prot_O74935 [cytoplasm] + oxygen [peroxisome] + cis-tetradec-5-enoyl-CoA [peroxisome] → hydrogen peroxide [peroxisome] + trans-2,cis-5-tetradecadienoyl-CoA [peroxisome] | several | 1.3.3.6 | YALI0F10857g | 12697341
acetyl-CoA C-acyltransferase (cis-dodec-3-enoyl-CoA) | 0.808164 prot_Q05493 [cytoplasm] + CoA [peroxisome] + 3-oxo-cis-tetradec-5-enoyl-CoA [peroxisome] → acetyl-CoA [peroxisome] + cis-dodec-3-enoyl-CoA [peroxisome] | several | 2.3.1.16 | YALI0E18568g | 12697341

Subsystem: Biosynthesis of unsaturated fatty acids